One subsystem of KBase model GCF_000007945.1, a genome-scale metabolic model of [Haemophilus] ducreyi 35000HP: 4 reactions and 4 genes.
The model file names no subsystems; reactions are grouped by the subsystem or pathway that their identifiers have in BiGG, VMH, KEGG or MetaCyc, so a group may be only a fragment of its pathway.

1. zinc transport via ABC system, EC 3.A.1.15.-, 7.2.2.s
   H2O [cytosol] + ATP [cytosol] + Zn2+ [extracellular space] => ADP [cytosol] + Phosphate [cytosol] + Zn2+ [cytosol] + H+ [cytosol]
   Genes: HD_RS00775 and HD_RS05295 and HD_RS05465

2. sulfate-transporting ATPase, EC 3.6.3.25
   H2O [cytosol] + ATP [cytosol] + Sulfate [extracellular space] => ADP [cytosol] + Phosphate [cytosol] + Sulfate [cytosol] + H+ [cytosol]
   Genes: HD_RS03415

3. Hydrogen sulfide oxidation
   Sulfate + H+ => 2 O2 + H2S  (cytosol)

4. ATP phosphohydrolase (ferric-ion-transporting), EC 3.6.3.30, 7.2.2.e
   H2O [cytosol] + ATP [cytosol] + fe3 [extracellular space] => ADP [cytosol] + Phosphate [cytosol] + H+ [cytosol] + fe3 [cytosol]

Genes: HD_RS00775, HD_RS05295, HD_RS05465, HD_RS03415

Subsystem: Inorganic Ion Transport and Metabolism